iPN730_etac (itsamit/Lachancea-kluyveri): Galactose metabolism
Organism: an organism or community that the file does not name
5 reactions and 4 genes.
The model file names no subsystems; reactions are grouped by the subsystem or pathway that their identifiers have in BiGG, VMH, KEGG or MetaCyc, so a group may be only a fragment of its pathway.

1. UDPglucose 4-epimerase, EC 5.1.3.2
   UDP_glucose <-> UDP_galactose  (cytosol)
   Genes: PCCGCIGL_02369

2. UDPglucose hexose 1 phosphate uridylyltransferase, EC 2.7.7.12
   D Galactose 1 phosphate + UDP_glucose <-> Glucose 1 phosphate + UDP_galactose  (cytosol)
   Genes: PCCGCIGL_02368

3. galactose 1 phosphate uridylyltransferase, EC 2.7.7.10
   D Galactose 1 phosphate + H plus + UTP <-> PPi + UDP_galactose  (cytosol)
   Genes: PCCGCIGL_02368

4. galactokinase, EC 2.7.1.6
   ATP + Galactose -> ADP + D Galactose 1 phosphate + H plus  (cytosol)
   Genes: PCCGCIGL_02370

5. sucrose hydrolyzing enxyme extracellular, EC 3.2.1.10, 3.2.1.20, 3.2.1.48
   H2O + Sucrose -> D_Fructose + D_Glucose  (extra_organism)
   Genes: PCCGCIGL_03248